Nicotinate and nicotinamide metabolism in [Eubacterium] sp. CAG:115 (metagenomic species pangenome msp_0047)
Subsystem of Gut microbiome atlas model msp_0047, a genome-scale metabolic model of [Eubacterium] sp. CAG:115 (metagenomic species pangenome msp_0047). It holds 20 reactions.
The model file names no subsystems; reactions are grouped by the subsystem or pathway that their identifiers have in BiGG, VMH, KEGG or MetaCyc, so a group may be only a fragment of its pathway.

1. NAD+ phosphohydrolase, EC 3.6.1.22, 3.6.1.9
   H2O + NAD → AMP + Nicotinamide ribonucleotide  (cytosol)

2. ATP:nicotinamide-nucleotide adenylyltransferase, EC 2.7.7.1, 2.7.7.18
   ATP + Nicotinamide ribonucleotide ⇌ NAD + PPi  (cytosol)

3. Nicotinamide-D-ribonucleotide amidohydrolase, EC 3.5.1.42
   H2O + Nicotinamide ribonucleotide → NH3 + Nicotinate ribonucleotide  (cytosol)

4. Nicotinate D-ribonucleotide:pyrophosphate phosphoribosyltransferase, EC 2.4.2.11
   PPi + Nicotinate ribonucleotide ⇌ H+ + PRPP + Niacin  (cytosol)

5. Nicotinate-nucleotide:pyrophosphate phosphoribosyltransferase, EC 2.4.2.19
   CO2 + PPi + Nicotinate ribonucleotide ⇌ 2 H+ + PRPP + Quinolinate  (cytosol)

6. Nicotinate D-ribonucleoside:orthophosphate ribosyltransferase, EC 2.4.2.1
   Phosphate + Nicotinate D-ribonucleoside ⇌ Niacin + Ribose 1-phosphate  (cytosol)

7. N-Ribosylnicotinamide:orthophosphate ribosyltransferase, EC 2.4.2.1
   Phosphate + N-Ribosylnicotinamide ⇌ Nicotinamide + Ribose 1-phosphate  (cytosol)

8. Nicotinamide amidohydrolase, EC 3.5.1.19
   H2O + Nicotinamide → NH3 + Niacin  (cytosol)

9. ATP:nicotinamide-nucleotide adenylyltransferase, EC 2.7.7.1, 2.7.7.18
   ATP + Nicotinate ribonucleotide ⇌ PPi + Deamido-NAD  (cytosol)

10. Deamino-NAD+:ammonia ligase (AMP-forming), EC 6.3.1.5
   ATP + NH3 + Deamido-NAD → NAD + PPi + AMP  (cytosol)

11. Deamido-NAD+:L-glutamine amido-ligase (AMP-forming), EC 6.3.5.1
   H2O + ATP + L-Glutamine + Deamido-NAD → NAD + PPi + AMP + L-Glutamate  (cytosol)

12. Deamino-NAD+ nucleotidohydrolase, EC 3.6.1.9, 3.6.1.22
   H2O + Deamido-NAD → AMP + Nicotinate ribonucleotide  (cytosol)

13. Nicotinate D-ribonucleotide phosphohydrolase, EC 3.1.3.5
   H2O + Nicotinate ribonucleotide → Phosphate + H+ + Nicotinate D-ribonucleoside  (cytosol)

14. Nicotinamide ribonucleotide phosphohydrolase, EC 3.1.3.5
   H2O + Nicotinamide ribonucleotide → Phosphate + H+ + N-Ribosylnicotinamide  (cytosol)

15. N-Ribosylnicotinamide ribohydrolase, EC 3.2.2.1
   H2O + N-Ribosylnicotinamide → H+ + D-Ribose + Nicotinamide  (cytosol)

16. ATP:NAD+ 2'-phosphotransferase, EC 2.7.1.23
   ATP + NAD → NADP + ADP  (cytosol)

17. L-aspartate oxidase, EC 1.4.3.16
   O2 + L-Aspartate → H2O2 + H+ + Iminoaspartate  (cytosol)

18. quinolinate synthase, EC 2.5.1.72
   Glycerone-phosphate + Iminoaspartate → 2 H2O + Phosphate + H+ + Quinolinate  (cytosol)

19. nicotinate:NADP+ 6-oxidoreductase (hydroxylating), EC 1.17.1.5
   NADPH + H+ + 6-Hydroxynicotinate → H2O + NADP + Niacin  (cytosol)

20. 2,6-dihydroxypseudooxynicotinehydrolase, EC 3.7.1.-
   H2O + 2,6-Dihydroxypseudooxynicotine → H+ + 2,6-Dihydroxypyridine + 4-Methylaminobutyrate  (cytosol)